One subsystem of SRR9206305.asm1 (Gibbons-Lab/2021_microbiome_course_data), a genome-scale metabolic model of an organism or community that the file does not name: 6 reactions and 4 genes.
The model file names no subsystems; reactions are grouped by the subsystem or pathway that their identifiers have in BiGG, VMH, KEGG or MetaCyc, so a group may be only a fragment of its pathway.

1. Benzoate CoA ligase, EC 6.2.1.25
   ATP + Benzoate + Coenzyme A + 4 H+ → AMP + Benzoyl-CoA + Diphosphate  (cytosol)
   Genes: k141_248_80
   Rhea 10132, 10133; KEGG R01422; MetaNetX MNXR96223

2. Benzoylsuccinyl-CoA thiolase
   Coenzyme A + 4 H+ + O-Succinylbenzoyl-CoA ⇌ Benzoyl-CoA + Succinyl-CoA  (cytosol)
   MetaNetX MNXR96324

3. Succinyl:benzoate CoA transferase
   Benzoate + 4 H+ + Succinyl-CoA ⇌ Benzoyl-CoA + Succinate  (cytosol)
   Genes: k141_221_8
   MetaNetX MNXR104614

4. Succinyl:4-hydroxybenzoate CoA transferase
   4-Hydroxybenzoate + Succinyl-CoA ⇌ 4 hydroxybenoyl CoA + Succinate  (cytosol)
   Genes: k141_221_8
   MetaNetX MNXR104615

5. 4-hydroxybenzoate--coenzyme A ligase, EC 6.2.1.27
   4-Hydroxybenzoate + ATP + Coenzyme A → 4 hydroxybenoyl CoA + AMP + Diphosphate  (cytosol)
   Genes: k141_248_80
   Rhea 23116, 23117; KEGG R01300; MetaNetX MNXR96224

6. 2-[hydroxy(phenyl)methyl]-succinyl-CoA dehydrogenase
   (Hydroxymethylphenyl)succinyl-CoA + Nicotinamide adenine dinucleotide ⇌ H+ + Nicotinamide adenine dinucleotide - reduced + O-Succinylbenzoyl-CoA  (cytosol)
   Genes: k141_174_3 and k141_53_9
   MetaNetX MNXR100668

Genes: k141_248_80, k141_174_3, k141_53_9, k141_221_8

Subsystem: Aromatic Compound degradation